Biosynthesis of cofactors - Acetobacter aceti
KEGG pathway aace01240
Organism: Acetobacter aceti (Prokaryotes > Bacteria > Alphaproteobacteria > Acetobacter)
Derived from the reference map by orthology, which does not show that the pathway is active here.
Class: Pathway map

Cobalamin biosynthesis, cobyrinate a,c-diamide => cobalamin (module M00122, complete in this genome)
1) Cob(II)yrinate a,c diamide => Adenosyl cobyrinate a,c diamide. 2 ATP + 2 Cob(II)yrinate a,c diamide + [Reduced NADPH---hemoprotein reductase] <=> 2 Triphosphate + 2 Adenosyl cobyrinate a,c diamide + [Oxidized NADPH---hemoprotein reductase] (R12184, EC 2.5.1.17). Catalysed by cob(I)alamin adenosyltransferase: A0U92_12295; cob(I)alamin adenosyltransferase: A0U92_00715.
2) Adenosyl cobyrinate a,c diamide => Adenosyl cobyrinate hexaamide. Adenosyl cobyrinate a,c diamide + 4 L-Glutamine + 4 ATP + 4 H2O <=> Adenosyl cobyrinate hexaamide + 4 L-Glutamate + 4 Orthophosphate + 4 ADP (R05225, EC 6.3.5.10). Catalysed by adenosylcobyric acid synthase: A0U92_00720.
3) Adenosyl cobyrinate hexaamide => Adenosyl cobinamide. ATP + Adenosyl cobyrinate hexaamide + (R)-1-Aminopropan-2-ol <=> ADP + Orthophosphate + Adenosyl cobinamide (R07302, EC 6.3.1.10). Catalysed by cobalamin biosynthesis protein CobC: A0U92_00725; adenosylcobinamide-phosphate synthase: A0U92_02500.
4) Adenosyl cobinamide => Adenosyl cobinamide phosphate. Adenosyl cobinamide + ATP <=> Adenosyl cobinamide phosphate + ADP (R05221, EC 2.7.1.156). Catalysed by adenosylcobinamide kinase / adenosylcobinamide-phosphate guanylyltransferase: A0U92_10745. Alternatively: Adenosyl cobinamide + GTP <=> Adenosyl cobinamide phosphate + GDP (R06558, EC 2.7.1.156). Catalysed by adenosylcobinamide kinase / adenosylcobinamide-phosphate guanylyltransferase: A0U92_10745.
- Alternative to steps 3-4: Adenosyl cobyrinate hexaamide => Adenosyl cobinamide phosphate. Adenosyl cobyrinate hexaamide + D-1-Aminopropan-2-ol O-phosphate + ATP <=> Adenosyl cobinamide phosphate + ADP + Orthophosphate (R06529, EC 6.3.1.10). Catalysed by cobalamin biosynthesis protein CobC: A0U92_00725; adenosylcobinamide-phosphate synthase: A0U92_02500.
5) Adenosyl cobinamide phosphate => Adenosine-GDP-cobinamide. Adenosyl cobinamide phosphate + GTP <=> Adenosine-GDP-cobinamide + Diphosphate (R05222, EC 2.7.7.62). Catalysed by adenosylcobinamide kinase / adenosylcobinamide-phosphate guanylyltransferase: A0U92_10745.
6) New starting compound: Dimethylbenzimidazole => N1-(5-Phospho-alpha-D-ribosyl)-5,6-dimethylbenzimidazole. Nicotinate D-ribonucleotide + Dimethylbenzimidazole <=> Nicotinate + N1-(5-Phospho-alpha-D-ribosyl)-5,6-dimethylbenzimidazole + H+ (R04148, EC 2.4.2.21). Catalysed by nicotinate-nucleotide--dimethylbenzimidazole phosphoribosyltransferase: A0U92_10750.
7) N1-(5-Phospho-alpha-D-ribosyl)-5,6-dimethylbenzimidazole => alpha-Ribazole. N1-(5-Phospho-alpha-D-ribosyl)-5,6-dimethylbenzimidazole + H2O <=> alpha-Ribazole + Orthophosphate (R04594, EC 3.1.3.73). Catalysed by alpha-ribazole phosphatase: A0U92_10760, A0U92_14285.
8) Adenosine-GDP-cobinamide + alpha-Ribazole => Cobamide coenzyme. Cobamide coenzyme + GMP <=> Adenosine-GDP-cobinamide + alpha-Ribazole (R05223, EC 2.7.8.26). Catalysed by adenosylcobinamide-GDP ribazoletransferase: A0U92_10755.

Pimeloyl-ACP biosynthesis, BioC-BioH pathway, malonyl-ACP => pimeloyl-ACP (module M00572, complete in this genome)
1) Malonyl-[acyl-carrier protein] => Malonyl-[acp] methyl ester. Reaction R09543. No gene is listed for this step.
2) Malonyl-[acp] methyl ester => 3-Ketoglutaryl-[acp] methyl ester. Malonyl-[acp] methyl ester + Malonyl-[acyl-carrier protein] <=> 3-Ketoglutaryl-[acp] methyl ester + CO2 + Acyl-carrier protein (R10115, EC 2.3.1.179). Catalysed by 3-oxoacyl-[acyl-carrier-protein] synthase II: A0U92_06300.
3) 3-Ketoglutaryl-[acp] methyl ester => 3-Hydroxyglutaryl-[acp] methyl ester. 3-Ketoglutaryl-[acp] methyl ester + NADPH + H+ <=> 3-Hydroxyglutaryl-[acp] methyl ester + NADP+ (R10116, EC 1.1.1.100). Catalysed by 3-oxoacyl-[acyl-carrier protein] reductase: A0U92_06290, A0U92_10110, A0U92_11005, A0U92_15805.
4) 3-Hydroxyglutaryl-[acp] methyl ester => Enoylglutaryl-[acp] methyl ester. 3-Hydroxyglutaryl-[acp] methyl ester <=> Enoylglutaryl-[acp] methyl ester + H2O (R10117, EC 4.2.1.59). Catalysed by 3-hydroxyacyl-[acyl-carrier-protein] dehydratase: A0U92_12155.
5) Enoylglutaryl-[acp] methyl ester => Glutaryl-[acp] methyl ester. Enoylglutaryl-[acp] methyl ester + NADPH + H+ <=> Glutaryl-[acp] methyl ester + NADP+ (R10118, EC 1.3.1.10). Catalysed by enoyl-[acyl-carrier protein] reductase I: A0U92_05480.
6) Glutaryl-[acp] methyl ester => 3-Ketopimeloyl-[acp] methyl ester. Glutaryl-[acp] methyl ester + Malonyl-[acyl-carrier protein] <=> 3-Ketopimeloyl-[acp] methyl ester + CO2 + Acyl-carrier protein (R10119, EC 2.3.1.179). Catalysed by 3-oxoacyl-[acyl-carrier-protein] synthase II: A0U92_06300.
7) 3-Ketopimeloyl-[acp] methyl ester => 3-Hydroxypimeloyl-[acp] methyl ester. 3-Ketopimeloyl-[acp] methyl ester + NADPH + H+ <=> 3-Hydroxypimeloyl-[acp] methyl ester + NADP+ (R10120, EC 1.1.1.100). Catalysed by 3-oxoacyl-[acyl-carrier protein] reductase: A0U92_06290, A0U92_10110, A0U92_11005, A0U92_15805.
8) 3-Hydroxypimeloyl-[acp] methyl ester => Enoylpimeloyl-[acp] methyl ester. 3-Hydroxypimeloyl-[acp] methyl ester <=> Enoylpimeloyl-[acp] methyl ester + H2O (R10121, EC 4.2.1.59). Catalysed by 3-hydroxyacyl-[acyl-carrier-protein] dehydratase: A0U92_12155.
9) Enoylpimeloyl-[acp] methyl ester => Pimeloyl-[acyl-carrier protein] methyl ester. Enoylpimeloyl-[acp] methyl ester + NADPH + H+ <=> Pimeloyl-[acyl-carrier protein] methyl ester + NADP+ (R10122, EC 1.3.1.10). Catalysed by enoyl-[acyl-carrier protein] reductase I: A0U92_05480.
10) Pimeloyl-[acyl-carrier protein] methyl ester => Pimeloyl-[acyl-carrier protein]. Pimeloyl-[acyl-carrier protein] methyl ester + H2O <=> Pimeloyl-[acyl-carrier protein] + Methanol (R09725, EC 3.1.1.85). Catalysed by pimeloyl-[acyl-carrier protein] methyl ester esterase: A0U92_13185.

NAD biosynthesis, aspartate => quinolinate => NAD (module M00115, complete in this genome)
1) L-Aspartate => Iminoaspartate. L-Aspartate + Oxygen <=> Iminoaspartate + Hydrogen peroxide (R00481, EC 1.4.3.16). Catalysed by L-aspartate oxidase: A0U92_08635. Alternatively: L-Aspartate + NAD+ <=> Iminoaspartate + NADH + H+ (R07410, EC 1.4.1.21). Catalysed by aspartate dehydrogenase: A0U92_13860. Alternatively: L-Aspartate + NADP+ <=> Iminoaspartate + NADPH + H+ (R07407, EC 1.4.1.21). Catalysed by aspartate dehydrogenase: A0U92_13860.
2) Iminoaspartate => Quinolinate. Quinolinate + 2 H2O + Orthophosphate <=> Iminoaspartate + Glycerone phosphate (R04292, EC 2.5.1.72). Catalysed by quinolinate synthase: A0U92_06060.
3) Quinolinate => Nicotinate D-ribonucleotide. Nicotinate D-ribonucleotide + Diphosphate + CO2 <=> Quinolinate + 5-Phospho-alpha-D-ribose 1-diphosphate (R03348, EC 2.4.2.19). Catalysed by nicotinate-nucleotide pyrophosphorylase (carboxylating): A0U92_06065.
4) Nicotinate D-ribonucleotide => Deamino-NAD+. ATP + Nicotinate D-ribonucleotide <=> Diphosphate + Deamino-NAD+ (R03005, EC 2.7.7.18). Catalysed by nicotinate-nucleotide adenylyltransferase: A0U92_10170.
5) Deamino-NAD+ => NAD+. ATP + Deamino-NAD+ + L-Glutamine + H2O <=> AMP + Diphosphate + NAD+ + L-Glutamate (R00257, EC 6.3.5.1). Catalysed by NAD+ synthase (glutamine-hydrolysing): nadE (A0U92_01525).

Pyrimidine ribonucleotide biosynthesis, UMP => UDP/UTP,CDP/CTP (module M00052, complete in this genome)
1) UMP <=> UDP. ATP + UMP <=> ADP + UDP (R00158, EC 2.7.4.22). Catalysed by uridylate kinase: pyrH (A0U92_12200).
2) UDP <=> UTP. ATP + UDP <=> ADP + UTP (R00156, EC 2.7.4.6). Catalysed by nucleoside-diphosphate kinase: ndk (A0U92_04355).
3) UTP => CTP. ATP + UTP + Ammonia <=> ADP + Orthophosphate + CTP (R00571, EC 6.3.4.2). Catalysed by CTP synthase: A0U92_04990. Alternatively: ATP + UTP + L-Glutamine + H2O <=> ADP + Orthophosphate + CTP + L-Glutamate (R00573, EC 6.3.4.2). Catalysed by CTP synthase: A0U92_04990.
4) CTP <=> CDP. ATP + CDP <=> ADP + CTP (R00570, EC 2.7.4.6). Catalysed by nucleoside-diphosphate kinase: ndk.

Coenzyme A biosynthesis, pantothenate => CoA (module M00120, complete in this genome)
1) Pantothenate => D-4'-Phosphopantothenate. ATP + Pantothenate <=> ADP + D-4'-Phosphopantothenate (R03018, EC 2.7.1.33). Catalysed by type III pantothenate kinase: A0U92_11120.
2) D-4'-Phosphopantothenate => (R)-4'-Phosphopantothenoyl-L-cysteine. CTP + D-4'-Phosphopantothenate + L-Cysteine <=> CMP + Diphosphate + (R)-4'-Phosphopantothenoyl-L-cysteine (R04231, EC 6.3.2.5). Catalysed by phosphopantothenoylcysteine decarboxylase / phosphopantothenate---cysteine ligase: A0U92_09660.
3) (R)-4'-Phosphopantothenoyl-L-cysteine => Pantetheine 4'-phosphate. (R)-4'-Phosphopantothenoyl-L-cysteine <=> Pantetheine 4'-phosphate + CO2 (R03269, EC 4.1.1.36). Catalysed by phosphopantothenoylcysteine decarboxylase / phosphopantothenate---cysteine ligase: A0U92_09660.
4) Pantetheine 4'-phosphate => Dephospho-CoA. ATP + Pantetheine 4'-phosphate <=> Diphosphate + Dephospho-CoA (R03035, EC 2.7.7.3). Catalysed by pantetheine-phosphate adenylyltransferase: A0U92_12475.
5) Dephospho-CoA => CoA. ATP + Dephospho-CoA <=> ADP + CoA (R00130, EC 2.7.1.24). Catalysed by dephospho-CoA kinase: A0U92_07750.

Biotin biosynthesis, pimeloyl-ACP/CoA => biotin (module M00123, complete in this genome)
1) Pimeloyl-[acyl-carrier protein] => 8-Amino-7-oxononanoate. Pimeloyl-[acyl-carrier protein] + L-Alanine <=> 8-Amino-7-oxononanoate + Acyl-carrier protein + CO2 (R10124, EC 2.3.1.47). Catalysed by 8-amino-7-oxononanoate synthase: A0U92_13180, A0U92_16555.
2) New starting compound: Pimeloyl-CoA => 8-Amino-7-oxononanoate. Pimeloyl-CoA + L-Alanine <=> 8-Amino-7-oxononanoate + CoA + CO2 (R03210, EC 2.3.1.47). Catalysed by 8-amino-7-oxononanoate synthase: A0U92_13180, A0U92_16555.
3) 8-Amino-7-oxononanoate => 7,8-Diaminononanoate. S-Adenosyl-L-methionine + 8-Amino-7-oxononanoate <=> S-Adenosyl-4-methylthio-2-oxobutanoate + 7,8-Diaminononanoate (R03231, EC 2.6.1.62). Catalysed by adenosylmethionine---8-amino-7-oxononanoate aminotransferase: A0U92_13225.
4) 7,8-Diaminononanoate => Dethiobiotin. ATP + 7,8-Diaminononanoate + CO2 <=> ADP + Orthophosphate + Dethiobiotin (R03182, EC 6.3.3.3). Catalysed by dethiobiotin synthetase: A0U92_13190.
5) Dethiobiotin => Biotin. Dethiobiotin + Sulfur donor + 2 S-Adenosyl-L-methionine + 2 e- + 2 H+ <=> Biotin + 2 L-Methionine + 2 5'-Deoxyadenosine (R01078, EC 2.8.1.6). Catalysed by biotin synthase: A0U92_06230.

Molybdenum cofactor biosynthesis, GTP => molybdenum cofactor (module M00880, complete in this genome)
1) GTP => (8S)-3',8-Cyclo-7,8-dihydroguanosine 5'-triphosphate. GTP + S-Adenosyl-L-methionine + Reduced acceptor <=> (8S)-3',8-Cyclo-7,8-dihydroguanosine 5'-triphosphate + 5'-Deoxyadenosine + L-Methionine + Acceptor (R09394, EC 4.1.99.22). Catalysed by GTP 3',8-cyclase: A0U92_07805, A0U92_09610.
2) (8S)-3',8-Cyclo-7,8-dihydroguanosine 5'-triphosphate => Precursor Z. (8S)-3',8-Cyclo-7,8-dihydroguanosine 5'-triphosphate + H2O <=> Precursor Z + Diphosphate (R11372, EC 4.6.1.17). Catalysed by cyclic pyranopterin monophosphate synthase: A0U92_10550.
3) Precursor Z => Molybdopterin. Precursor Z + 2 Thiocarboxy-[sulfur-carrier protein] <=> Molybdopterin + 2 Sulfur-carrier protein (R09395, EC 2.8.1.12). Catalysed by molybdopterin synthase catalytic subunit: A0U92_09595, A0U92_13230.
4) Molybdopterin => Adenylated molybdopterin. ATP + Molybdopterin <=> Diphosphate + Adenylated molybdopterin (R09726, EC 2.7.7.75). Catalysed by molybdopterin adenylyltransferase: A0U92_04200.
5) Adenylated molybdopterin => Molybdoenzyme molybdenum cofactor. Adenylated molybdopterin + Molybdate <=> Molybdoenzyme molybdenum cofactor + AMP + H2O (R09735, EC 2.10.1.1). Catalysed by molybdopterin molybdotransferase: A0U92_01530.

Adenine ribonucleotide biosynthesis, IMP => ADP,ATP (module M00049, complete in this genome)
1) IMP => N6-(1,2-Dicarboxyethyl)-AMP. GTP + IMP + L-Aspartate <=> GDP + Orthophosphate + N6-(1,2-Dicarboxyethyl)-AMP (R01135, EC 6.3.4.4). Catalysed by adenylosuccinate synthase: A0U92_13790.
2) N6-(1,2-Dicarboxyethyl)-AMP => AMP. N6-(1,2-Dicarboxyethyl)-AMP <=> Fumarate + AMP (R01083, EC 4.3.2.2). Catalysed by adenylosuccinate lyase: A0U92_04080.
3) AMP => ADP. ATP + AMP <=> 2 ADP (R00127, EC 2.7.4.3). Catalysed by adenylate kinase: A0U92_00945.
4) ADP => ATP. ATP + NDP <=> ADP + Nucleoside triphosphate (R00331, EC 2.7.4.6). Catalysed by nucleoside-diphosphate kinase: ndk.

Lipoic acid biosynthesis, plants and bacteria, octanoyl-ACP => dihydrolipoyl-E2/H (module M00881, complete in this genome)
1) Octanoyl-[acp] => [Lipoyl-carrier protein E2]-N6-octanoyl-L-lysine. Octanoyl-[acp] + Lipoyl-carrier protein E2 <=> [Lipoyl-carrier protein E2]-N6-octanoyl-L-lysine + Acyl-carrier protein (R12427, EC 2.3.1.181). Catalysed by lipoyl(octanoyl) transferase: A0U92_07780.
2) [Lipoyl-carrier protein E2]-N6-octanoyl-L-lysine => Enzyme N6-(dihydrolipoyl)lysine. [Lipoyl-carrier protein E2]-N6-octanoyl-L-lysine + [Fe-S] cluster scaffold protein carrying a [4Fe-4S]2+ cluster + 2 S-Adenosyl-L-methionine + 2 Reduced [2Fe-2S] ferredoxin + 8 H+ <=> Enzyme N6-(dihydrolipoyl)lysine + [Fe-S] cluster scaffold protein + 2 Hydrogen sulfide + 4 Fe2+ + 2 L-Methionine + 2 5'-Deoxyadenosine + 2 Oxidized [2Fe-2S] ferredoxin (R12423, EC 2.8.1.8). Catalysed by lipoyl synthase: A0U92_06935.
3) From the substrate of step 1: Octanoyl-[acp] => [Glycine cleavage system H]-N6-octanoyl-L-lysine. Octanoyl-[acp] + Glycine cleavage system H <=> [Glycine cleavage system H]-N6-octanoyl-L-lysine + Acyl-carrier protein (R12428, EC 2.3.1.181). Catalysed by lipoyl(octanoyl) transferase: A0U92_07780.
4) [Glycine cleavage system H]-N6-octanoyl-L-lysine => Dihydrolipoylprotein. [Glycine cleavage system H]-N6-octanoyl-L-lysine + [Fe-S] cluster scaffold protein carrying a [4Fe-4S]2+ cluster + 2 S-Adenosyl-L-methionine + 2 Reduced [2Fe-2S] ferredoxin + 8 H+ <=> Dihydrolipoylprotein + [Fe-S] cluster scaffold protein + 2 Hydrogen sulfide + 4 Fe2+ + 2 L-Methionine + 2 5'-Deoxyadenosine + 2 Oxidized [2Fe-2S] ferredoxin (R12424, EC 2.8.1.8). Catalysed by lipoyl synthase: A0U92_06935.

Glutathione biosynthesis, glutamate => glutathione (module M00118, complete in this genome)
1) L-Glutamate => gamma-L-Glutamyl-L-cysteine. ATP + L-Glutamate + L-Cysteine <=> ADP + Orthophosphate + gamma-L-Glutamyl-L-cysteine (R00894, EC 6.3.2.2). Catalysed by glutamate---cysteine ligase: A0U92_13210.
2) gamma-L-Glutamyl-L-cysteine => Glutathione. ATP + gamma-L-Glutamyl-L-cysteine + Glycine <=> ADP + Orthophosphate + Glutathione (R00497, EC 6.3.2.3). Catalysed by glutathione synthase: A0U92_11820.

Riboflavin biosynthesis, plants and bacteria, GTP => riboflavin/FMN/FAD (module M00125, partly present)
1) GTP => 2,5-Diamino-6-(5-phospho-D-ribosylamino)pyrimidin-4(3H)-one. GTP + 4 H2O <=> Formate + 2,5-Diamino-6-(5-phospho-D-ribosylamino)pyrimidin-4(3H)-one + 2 Orthophosphate (R00425, EC 3.5.4.25). Catalysed by 3,4-dihydroxy 2-butanone 4-phosphate synthase / GTP cyclohydrolase II: A0U92_02745.
2) 2,5-Diamino-6-(5-phospho-D-ribosylamino)pyrimidin-4(3H)-one => 5-Amino-6-(5'-phosphoribosylamino)uracil. 2,5-Diamino-6-(5-phospho-D-ribosylamino)pyrimidin-4(3H)-one + H2O <=> 5-Amino-6-(5'-phosphoribosylamino)uracil + Ammonia (R03459, EC 3.5.4.26). Catalysed by diaminohydroxyphosphoribosylaminopyrimidine deaminase / 5-amino-6-(5-phosphoribosylamino)uracil reductase: A0U92_02735.
3) 5-Amino-6-(5'-phosphoribosylamino)uracil => 5-Amino-6-(5'-phospho-D-ribitylamino)uracil. 5-Amino-6-(5'-phospho-D-ribitylamino)uracil + NADP+ <=> 5-Amino-6-(5'-phosphoribosylamino)uracil + NADPH + H+ (R03458, EC 1.1.1.193). Catalysed by diaminohydroxyphosphoribosylaminopyrimidine deaminase / 5-amino-6-(5-phosphoribosylamino)uracil reductase: A0U92_02735.
4) 5-Amino-6-(5'-phospho-D-ribitylamino)uracil => 5-Amino-6-(1-D-ribitylamino)uracil. Reaction R07280. No gene is listed for this step.
5) New starting compound: D-Ribulose 5-phosphate => L-3,4-Dihydroxybutan-2-one 4-phosphate. D-Ribulose 5-phosphate <=> L-3,4-Dihydroxybutan-2-one 4-phosphate + Formate (R07281, EC 4.1.99.12). Catalysed by 3,4-dihydroxy 2-butanone 4-phosphate synthase / GTP cyclohydrolase II: A0U92_02745.
6) 5-Amino-6-(1-D-ribitylamino)uracil + L-3,4-Dihydroxybutan-2-one 4-phosphate => 6,7-Dimethyl-8-(D-ribityl)lumazine. 5-Amino-6-(1-D-ribitylamino)uracil + L-3,4-Dihydroxybutan-2-one 4-phosphate <=> 6,7-Dimethyl-8-(D-ribityl)lumazine + 2 H2O + Orthophosphate (R04457, EC 2.5.1.78). Catalysed by 6,7-dimethyl-8-ribityllumazine synthase: A0U92_02750.
7) 6,7-Dimethyl-8-(D-ribityl)lumazine => Riboflavin. 2 6,7-Dimethyl-8-(D-ribityl)lumazine <=> Riboflavin + 5-Amino-6-(1-D-ribitylamino)uracil (R00066, EC 2.5.1.9). Catalysed by riboflavin synthase: A0U92_02740.
8) Riboflavin => FMN. ATP + Riboflavin <=> ADP + FMN (R00549, EC 2.7.1.26). Catalysed by riboflavin kinase / FMN adenylyltransferase: A0U92_00755.
9) FMN => FAD. ATP + FMN <=> Diphosphate + FAD (R00161, EC 2.7.7.2). Catalysed by riboflavin kinase / FMN adenylyltransferase: A0U92_00755.

Heme biosynthesis, plants and bacteria, glutamate => heme (module M00121, partly present)
1) L-Glutamate => L-Glutamyl-tRNA(Glu). tRNA(Glu) + L-Glutamate + ATP <=> L-Glutamyl-tRNA(Glu) + Diphosphate + AMP (R05578, EC 6.1.1.17). Catalysed by glutamyl-tRNA synthetase: A0U92_08095, A0U92_09350.
2) L-Glutamyl-tRNA(Glu) => (S)-4-Amino-5-oxopentanoate. Reaction R04109. No gene is listed for this step.
3) (S)-4-Amino-5-oxopentanoate => 5-Aminolevulinate. Reaction R02272. No gene is listed for this step.
4) 5-Aminolevulinate => Porphobilinogen. 2 5-Aminolevulinate <=> Porphobilinogen + 2 H2O (R00036, EC 4.2.1.24). Catalysed by porphobilinogen synthase: A0U92_10620.
5) Porphobilinogen => Hydroxymethylbilane. 4 Porphobilinogen + H2O <=> Hydroxymethylbilane + 4 Ammonia (R00084, EC 2.5.1.61). Catalysed by hydroxymethylbilane synthase: A0U92_04240.
6) Hydroxymethylbilane => Uroporphyrinogen III. Hydroxymethylbilane <=> Uroporphyrinogen III + H2O (R03165, EC 4.2.1.75). Catalysed by uroporphyrinogen-III synthase: A0U92_04235.
7) Uroporphyrinogen III => Coproporphyrinogen III. Uroporphyrinogen III <=> Coproporphyrinogen III + 4 CO2 (R03197, EC 4.1.1.37). Catalysed by uroporphyrinogen decarboxylase: A0U92_16160.
8) Coproporphyrinogen III => Protoporphyrinogen IX. Coproporphyrinogen III + Oxygen <=> Protoporphyrinogen IX + 2 CO2 + 2 H2O (R03220, EC 1.3.3.3). Catalysed by coproporphyrinogen III oxidase: A0U92_16820.
9) Protoporphyrinogen IX => Protoporphyrin. Protoporphyrinogen IX + 3 Acceptor <=> Protoporphyrin + 3 Reduced acceptor (R12605, EC 1.3.99.-). Catalysed by protoporphyrinogen IX oxidase: A0U92_16170.
10) Protoporphyrin => Heme. Protoporphyrin + Fe2+ <=> Heme + 2 H+ (R00310, EC 4.98.1.1). Catalysed by protoporphyrin/coproporphyrin ferrochelatase: hemH (A0U92_00665).

De novo pyrimidine biosynthesis, glutamine (+ PRPP) => UMP (module M00051, partly present)
1) L-Glutamine => Carbamoyl phosphate. 2 ATP + L-Glutamine + HCO3- + H2O <=> 2 ADP + Orthophosphate + L-Glutamate + Carbamoyl phosphate (R00575, EC 6.3.5.5). Catalysed by carbamoyl-phosphate synthase large subunit: A0U92_10145; carbamoyl-phosphate synthase small subunit: A0U92_10135.
2) Carbamoyl phosphate => N-Carbamoyl-L-aspartate. Carbamoyl phosphate + L-Aspartate <=> Orthophosphate + N-Carbamoyl-L-aspartate (R01397, EC 2.1.3.2). Catalysed by aspartate carbamoyltransferase catalytic subunit: pyrB (A0U92_09345).
3) N-Carbamoyl-L-aspartate => (S)-Dihydroorotate. (S)-Dihydroorotate + H2O <=> N-Carbamoyl-L-aspartate (R01993, EC 3.5.2.3). Catalysed by dihydroorotase: A0U92_04970, A0U92_09340.
4) (S)-Dihydroorotate => Orotate. (S)-Dihydroorotate + Quinone <=> Orotate + Hydroquinone (R01868, EC 1.3.5.2). Catalysed by dihydroorotate dehydrogenase: A0U92_01425.
5) Orotate + 5-Phospho-alpha-D-ribose 1-diphosphate => Orotidine 5'-phosphate. Orotidine 5'-phosphate + Diphosphate <=> Orotate + 5-Phospho-alpha-D-ribose 1-diphosphate (R01870, EC 2.4.2.10). Catalysed by orotate phosphoribosyltransferase: A0U92_09050.
6) Orotidine 5'-phosphate => UMP. Orotidine 5'-phosphate <=> UMP + CO2 (R00965, EC 4.1.1.23). Catalysed by orotidine-5'-phosphate decarboxylase: A0U92_15905.

Siroheme biosynthesis, glutamyl-tRNA => siroheme (module M00846, partly present)
1) L-Glutamyl-tRNA(Glu) => (S)-4-Amino-5-oxopentanoate. Reaction R04109. No gene is listed for this step.
2) (S)-4-Amino-5-oxopentanoate => 5-Aminolevulinate. Reaction R02272. No gene is listed for this step.
3) 5-Aminolevulinate => Porphobilinogen. Reaction R00036 (A0U92_10620), as in step 4 of module M00121.
4) Porphobilinogen => Hydroxymethylbilane. Reaction R00084 (A0U92_04240), as in step 5 of module M00121.
5) Hydroxymethylbilane => Uroporphyrinogen III. Reaction R03165 (A0U92_04235), as in step 6 of module M00121.
6) Uroporphyrinogen III => Precorrin 2. 2 S-Adenosyl-L-methionine + Uroporphyrinogen III <=> 2 S-Adenosyl-L-homocysteine + Precorrin 2 (R03194, EC 2.1.1.107). Catalysed by uroporphyrin-III C-methyltransferase / precorrin-2 dehydrogenase / sirohydrochlorin ferrochelatase: A0U92_06975.
7) Precorrin 2 => Sirohydrochlorin. Precorrin 2 + NAD+ <=> Sirohydrochlorin + NADH + H+ (R03947, EC 1.3.1.76). Catalysed by uroporphyrin-III C-methyltransferase / precorrin-2 dehydrogenase / sirohydrochlorin ferrochelatase: A0U92_06975.
8) Sirohydrochlorin => Siroheme. Siroheme + 2 H+ <=> Fe2+ + Sirohydrochlorin (R02864, EC 4.99.1.4). Catalysed by uroporphyrin-III C-methyltransferase / precorrin-2 dehydrogenase / sirohydrochlorin ferrochelatase: A0U92_06975.

Thiamine biosynthesis, prokaryotes, AIR (+ DXP/glycine) => TMP/TPP (module M00895, partly present)
1) Sulfur-carrier protein => Adenylyl-[sulfur-carrier protein]. Reaction R07459. No gene is listed for this step.
2) Adenylyl-[sulfur-carrier protein] => Thiocarboxy-[sulfur-carrier protein]. Reaction R07461. No gene is listed for this step.
3) New starting compound: Glycine => Iminoglycine. Glycine + Oxygen <=> Iminoglycine + Hydrogen peroxide (R07463, EC 1.4.3.19). Catalysed by glycine oxidase: A0U92_09395.
4) 1-Deoxy-D-xylulose 5-phosphate + Iminoglycine + Thiocarboxy-[sulfur-carrier protein] => 2-[(2R,5Z)-2-Carboxy-4-methylthiazol-5(2H)-ylidene]ethyl phosphate. 1-Deoxy-D-xylulose 5-phosphate + Iminoglycine + Thiocarboxy-[sulfur-carrier protein] <=> 2-[(2R,5Z)-2-Carboxy-4-methylthiazol-5(2H)-ylidene]ethyl phosphate + Sulfur-carrier protein + 2 H2O (R10247, EC 2.8.1.10). Catalysed by thiazole synthase: A0U92_09405.
5) 2-[(2R,5Z)-2-Carboxy-4-methylthiazol-5(2H)-ylidene]ethyl phosphate => 2-(2-Carboxy-4-methylthiazol-5-yl)ethyl phosphate. Reaction R09977. No gene is listed for this step.
6) New starting compound: Aminoimidazole ribotide => 4-Amino-2-methyl-5-(phosphooxymethyl)pyrimidine. Aminoimidazole ribotide + S-Adenosyl-L-methionine <=> 4-Amino-2-methyl-5-(phosphooxymethyl)pyrimidine + 5'-Deoxyadenosine + L-Methionine + Formate + CO (R03472, EC 4.1.99.17). Catalysed by phosphomethylpyrimidine synthase: A0U92_16080.
7) 4-Amino-2-methyl-5-(phosphooxymethyl)pyrimidine => 4-Amino-5-hydroxymethyl-2-methylpyrimidine diphosphate. ATP + 4-Amino-2-methyl-5-(phosphooxymethyl)pyrimidine <=> ADP + 4-Amino-5-hydroxymethyl-2-methylpyrimidine diphosphate (R04509, EC 2.7.4.7). Catalysed by hydroxymethylpyrimidine/phosphomethylpyrimidine kinase: A0U92_01255.
8) 4-Amino-5-hydroxymethyl-2-methylpyrimidine diphosphate + 2-(2-Carboxy-4-methylthiazol-5-yl)ethyl phosphate => Thiamin monophosphate. 4-Amino-5-hydroxymethyl-2-methylpyrimidine diphosphate + 2-(2-Carboxy-4-methylthiazol-5-yl)ethyl phosphate <=> Thiamin monophosphate + Diphosphate + CO2 (R10712, EC 2.5.1.3). Catalysed by thiamine-phosphate pyrophosphorylase: A0U92_08630, A0U92_09410.
9) Thiamin monophosphate => Thiamin diphosphate. ATP + Thiamin monophosphate <=> ADP + Thiamin diphosphate (R00617, EC 2.7.4.16). Catalysed by thiamine-monophosphate kinase: A0U92_05075.

Ubiquinone biosynthesis, prokaryotes, chorismate (+ polyprenyl-PP) => ubiquinol (module M00117, partly present)
1) Chorismate <=> 4-Hydroxybenzoate. Reaction R01302. No gene is listed for this step.
2) 4-Hydroxybenzoate + all-trans-Polyprenyl diphosphate => 4-Hydroxy-3-polyprenylbenzoate. all-trans-Polyprenyl diphosphate + 4-Hydroxybenzoate <=> 4-Hydroxy-3-polyprenylbenzoate + Diphosphate (R05000, EC 2.5.1.39). Catalysed by 4-hydroxybenzoate polyprenyltransferase: A0U92_13200.
3) 4-Hydroxy-3-polyprenylbenzoate => 2-Polyprenylphenol. Reaction R04985. No gene is listed for this step.
4) 2-Polyprenylphenol => 2-Polyprenyl-6-hydroxyphenol. Reaction R08768. No gene is listed for this step.
5) 2-Polyprenyl-6-hydroxyphenol => 2-Polyprenyl-6-methoxyphenol. 2-Polyprenyl-6-hydroxyphenol + S-Adenosyl-L-methionine <=> 2-Polyprenyl-6-methoxyphenol + S-Adenosyl-L-homocysteine (R08769, EC 2.1.1.222). Catalysed by 2-polyprenyl-6-hydroxyphenyl methylase / 3-demethylubiquinone-9 3-methyltransferase: A0U92_05275.
6) 2-Polyprenyl-6-methoxyphenol => 2-Methoxy-6-all-trans-polyprenyl-1,4-benzoquinol. 2-Polyprenyl-6-methoxyphenol + Oxygen <=> 2-Methoxy-6-all-trans-polyprenyl-1,4-benzoquinol + H2O (R12658, EC 1.14.13.-). Catalysed by 2-octaprenyl-6-methoxyphenol hydroxylase: A0U92_01670.
7) 2-Methoxy-6-all-trans-polyprenyl-1,4-benzoquinol => 5-Methoxy-2-methyl-3-(all-trans-polyprenyl)benzene-1,4-diol. S-Adenosyl-L-methionine + 2-Methoxy-6-all-trans-polyprenyl-1,4-benzoquinol <=> S-Adenosyl-L-homocysteine + 5-Methoxy-2-methyl-3-(all-trans-polyprenyl)benzene-1,4-diol (R09737, EC 2.1.1.201). Catalysed by demethylmenaquinone methyltransferase / 2-methoxy-6-polyprenyl-1,4-benzoquinol methylase: ubiE (A0U92_09655).
8) 5-Methoxy-2-methyl-3-(all-trans-polyprenyl)benzene-1,4-diol => 3-Demethylubiquinol. Reaction R12067. No gene is listed for this step.
9) 3-Demethylubiquinol => Ubiquinol. S-Adenosyl-L-methionine + 3-Demethylubiquinol <=> S-Adenosyl-L-homocysteine + Ubiquinol (R12657, EC 2.1.1.64). Catalysed by 2-polyprenyl-6-hydroxyphenyl methylase / 3-demethylubiquinone-9 3-methyltransferase: A0U92_05275.

Pyridoxal phosphate biosynthesis, erythrose-4P => pyridoxal-P (module M00124, partly present)
1) D-Erythrose 4-phosphate <=> 4-Phospho-D-erythronate. Reaction R01825. No gene is listed for this step.
2) 4-Phospho-D-erythronate <=> 2-Oxo-3-hydroxy-4-phosphobutanoate. Reaction R04210. No gene is listed for this step.
3) 2-Oxo-3-hydroxy-4-phosphobutanoate <=> O-Phospho-4-hydroxy-L-threonine. O-Phospho-4-hydroxy-L-threonine + 2-Oxoglutarate <=> 2-Oxo-3-hydroxy-4-phosphobutanoate + L-Glutamate (R05085, EC 2.6.1.52). Catalysed by phosphoserine aminotransferase: A0U92_08050.
4) O-Phospho-4-hydroxy-L-threonine => 2-Amino-3-oxo-4-phosphonooxybutyrate. O-Phospho-4-hydroxy-L-threonine + NAD+ <=> 2-Amino-3-oxo-4-phosphonooxybutyrate + NADH + H+ (R05681, EC 1.1.1.262). Catalysed by 4-hydroxythreonine-4-phosphate dehydrogenase: A0U92_05160.
5) 2-Amino-3-oxo-4-phosphonooxybutyrate => 3-Amino-2-oxopropyl phosphate. 2-Amino-3-oxo-4-phosphonooxybutyrate <=> 3-Amino-2-oxopropyl phosphate + CO2 (R07406, EC 1.1.1.262). Catalysed by 4-hydroxythreonine-4-phosphate dehydrogenase: A0U92_05160.
6) 3-Amino-2-oxopropyl phosphate => Pyridoxine phosphate. 3-Amino-2-oxopropyl phosphate + 1-Deoxy-D-xylulose 5-phosphate <=> Pyridoxine phosphate + Orthophosphate + 2 H2O (R05838, EC 2.6.99.2). Catalysed by pyridoxine 5-phosphate synthase: A0U92_05165.
7) Pyridoxine phosphate => Pyridoxal phosphate. Pyridoxine phosphate + Oxygen <=> Hydrogen peroxide + Pyridoxal phosphate (R00278, EC 1.4.3.5). Catalysed by pyridoxamine 5'-phosphate oxidase: A0U92_05475.

Pantothenate biosynthesis, valine/L-aspartate => pantothenate (module M00119, partly present)
1) L-Valine <=> 3-Methyl-2-oxobutanoic acid. L-Valine + 2-Oxoglutarate <=> 3-Methyl-2-oxobutanoic acid + L-Glutamate (R01214, EC 2.6.1.42). Catalysed by branched-chain amino acid aminotransferase: A0U92_08540.
2) 3-Methyl-2-oxobutanoic acid => 2-Dehydropantoate. 5,10-Methylenetetrahydrofolate + 3-Methyl-2-oxobutanoic acid + H2O <=> Tetrahydrofolate + 2-Dehydropantoate (R01226, EC 2.1.2.11). Catalysed by 3-methyl-2-oxobutanoate hydroxymethyltransferase: A0U92_04855.
3) 2-Dehydropantoate => (R)-Pantoate. (R)-Pantoate + NADP+ <=> 2-Dehydropantoate + NADPH + H+ (R02472, EC 1.1.1.169). Catalysed by 2-dehydropantoate 2-reductase: A0U92_15765.
4) New starting compound: L-Aspartate => beta-Alanine. Reaction R00489. No gene is listed for this step.
5) (R)-Pantoate + beta-Alanine => Pantothenate. ATP + (R)-Pantoate + beta-Alanine <=> AMP + Diphosphate + Pantothenate (R02473, EC 6.3.2.1). Catalysed by pantoate--beta-alanine ligase: A0U92_04850.

C1-unit interconversion, prokaryotes (module M00140, partly present)
1) Tetrahydrofolate => 5,10-Methylenetetrahydrofolate. 5,10-Methylenetetrahydrofolate + Glycine + H2O <=> Tetrahydrofolate + L-Serine (R00945, EC 2.1.2.1). Catalysed by glycine hydroxymethyltransferase: glyA (A0U92_04580), glyA (A0U92_13705).
2) 5,10-Methylenetetrahydrofolate <=> 5,10-Methenyltetrahydrofolate. 5,10-Methylenetetrahydrofolate + NADP+ <=> 5,10-Methenyltetrahydrofolate + NADPH (R01220, EC 1.5.1.5). Catalysed by methylenetetrahydrofolate dehydrogenase (NADP+) / methenyltetrahydrofolate cyclohydrolase: A0U92_00075, A0U92_02425.
3) 5,10-Methenyltetrahydrofolate <=> 10-Formyltetrahydrofolate. 5,10-Methenyltetrahydrofolate + H2O <=> 10-Formyltetrahydrofolate + H+ (R01655, EC 3.5.4.9). Catalysed by methylenetetrahydrofolate dehydrogenase (NADP+) / methenyltetrahydrofolate cyclohydrolase: A0U92_00075, A0U92_02425.
4) 10-Formyltetrahydrofolate => Tetrahydrofolate. Reaction R00943. No gene is listed for this step.

Further reactions
- Cobyrinate => Cob(II)yrinate a,c diamide. Cobyrinate + 2 L-Glutamine + 2 ATP + 2 H2O <=> Cob(II)yrinate a,c diamide + 2 L-Glutamate + 2 ADP + 2 Orthophosphate (R05815, EC 6.3.5.11). Catalysed by cobyrinic acid a,c-diamide synthase: A0U92_00710.
- Hydrogenobyrinate => Hydrogenobyrinate a,c diamide. Hydrogenobyrinate + 2 L-Glutamine + 2 ATP + 2 H2O <=> Hydrogenobyrinate a,c diamide + 2 Orthophosphate + 2 L-Glutamate + 2 ADP (R05224, EC 6.3.5.9). Catalysed by cobyrinic acid a,c-diamide synthase: A0U92_00710.
- Hydrogenobyrinate a,c diamide => Cob(II)yrinate a,c diamide. Hydrogenobyrinate a,c diamide + Cobalt ion + ATP + H2O <=> Cob(II)yrinate a,c diamide + Orthophosphate + ADP + H+ (R05227, EC 6.6.1.2). Catalysed by cobaltochelatase CobN: A0U92_00700; cobaltochelatase CobS: A0U92_08495; cobaltochelatase CobT: A0U92_08500.
- Demethylmenaquinol => Menaquinol. Demethylmenaquinol + S-Adenosyl-L-methionine <=> Menaquinol + S-Adenosyl-L-homocysteine (R09736, EC 2.1.1.163). Catalysed by demethylmenaquinone methyltransferase / 2-methoxy-6-polyprenyl-1,4-benzoquinol methylase: ubiE.
- Coproporphyrin III => Fe-coproporphyrin III. Fe-coproporphyrin III + 2 H+ <=> Coproporphyrin III + Fe2+ (R11329, EC 4.99.1.9). Catalysed by protoporphyrin/coproporphyrin ferrochelatase: hemH.
- Glycine => 5-Aminolevulinate. Succinyl-CoA + Glycine <=> 5-Aminolevulinate + CoA + CO2 (R00830, EC 2.3.1.37). Catalysed by 5-aminolevulinate synthase: A0U92_02055.
- 7,8-Dihydroneopterin => 6-(Hydroxymethyl)-7,8-dihydropterin. 7,8-Dihydroneopterin <=> Glycolaldehyde + 6-(Hydroxymethyl)-7,8-dihydropterin (R03504, EC 4.1.2.25). Catalysed by 7,8-dihydroneopterin aldolase/epimerase/oxygenase: A0U92_09945.
- 6-(Hydroxymethyl)-7,8-dihydropterin => Dihydropteroate. 6-(Hydroxymethyl)-7,8-dihydropterin + 4-Aminobenzoate <=> Dihydropteroate + H2O (R03066, EC 2.5.1.15). Catalysed by dihydropteroate synthase: A0U92_08890.
- 6-Hydroxymethyl-7,8-dihydropterin diphosphate => Dihydropteroate. 6-Hydroxymethyl-7,8-dihydropterin diphosphate + 4-Aminobenzoate <=> Diphosphate + Dihydropteroate (R03067, EC 2.5.1.15). Catalysed by dihydropteroate synthase: A0U92_08890.
- Dihydropteroate => Dihydrofolate. ATP + Dihydropteroate + L-Glutamate <=> ADP + Orthophosphate + Dihydrofolate (R02237, EC 6.3.2.12, 6.3.2.17). Catalysed by dihydrofolate synthase / folylpolyglutamate synthase: A0U92_01515.
- D-Glucose 1-phosphate => UDP-glucose. UTP + D-Glucose 1-phosphate <=> Diphosphate + UDP-glucose (R00289, EC 2.7.7.9). Catalysed by UTP--glucose-1-phosphate uridylyltransferase: A0U92_07790.
- UDP-glucose => UDP-glucuronate. UDP-glucose + H2O + 2 NAD+ <=> UDP-glucuronate + 2 NADH + 2 H+ (R00286, EC 1.1.1.22). Catalysed by UDPglucose 6-dehydrogenase: A0U92_04885.
- L-Gulonate => L-Gulono-1,4-lactone. L-Gulono-1,4-lactone + H2O <=> L-Gulonate (R02933, EC 3.1.1.17). Catalysed by gluconolactonase: A0U92_16485.
- 8-Amino-7-(carboxyamino)nonanoate => Dethiobiotin. 8-Amino-7-(carboxyamino)nonanoate + ATP <=> Dethiobiotin + ADP + Orthophosphate (R12934, EC 6.3.3.3). Catalysed by dethiobiotin synthetase: A0U92_13190.
- Chorismate => 4-Amino-4-deoxychorismate. Chorismate + L-Glutamine <=> 4-Amino-4-deoxychorismate + L-Glutamate (R01716, EC 2.6.1.85). Catalysed by para-aminobenzoate synthetase component I: A0U92_01580.
- Phylloquinone => Phylloquinol. Phylloquinone + NADH + H+ <=> Phylloquinol + NAD+ (R03816, EC 1.6.5.2). Catalysed by NAD(P)H dehydrogenase (quinone): A0U92_03075; NAD(P)H dehydrogenase (quinone): A0U92_03030.
- Heme => Heme O. Heme + H2O + trans,trans-Farnesyl diphosphate <=> Heme O + Diphosphate (R07411, EC 2.5.1.141). Catalysed by heme o synthase: A0U92_11805.
- Heme O => Heme A. Heme O + H2O + 2 Acceptor <=> Heme A + 2 Reduced acceptor (R07412, EC 1.17.99.9). Catalysed by heme a synthase: A0U92_01920.
- GTP => 7,8-Dihydroneopterin 3'-triphosphate. GTP + H2O <=> 7,8-Dihydroneopterin 3'-triphosphate + Formate (R00424, EC 3.5.4.16). Catalysed by GTP cyclohydrolase IA: A0U92_09270.
- 7,8-Dihydroneopterin 3'-triphosphate => 6-Pyruvoyltetrahydropterin. 7,8-Dihydroneopterin 3'-triphosphate <=> 6-Pyruvoyltetrahydropterin + Triphosphate (R04286, EC 4.2.3.12). Catalysed by 6-pyruvoyltetrahydropterin/6-carboxytetrahydropterin synthase: A0U92_15930.
- 4-Methyl-5-(2-phosphooxyethyl)thiazole + 4-Amino-5-hydroxymethyl-2-methylpyrimidine diphosphate => Thiamin monophosphate. 4-Amino-5-hydroxymethyl-2-methylpyrimidine diphosphate + 4-Methyl-5-(2-phosphooxyethyl)thiazole <=> Diphosphate + Thiamin monophosphate (R03223, EC 2.5.1.3). Catalysed by thiamine-phosphate pyrophosphorylase: A0U92_08630, A0U92_09410.
- Menaquinone => Menaquinol. Menaquinone + H+ + NADH <=> Menaquinol + NAD+ (R02964, EC 1.6.5.2). Catalysed by NAD(P)H dehydrogenase (quinone): A0U92_03075; NAD(P)H dehydrogenase (quinone): A0U92_03030.
- NAD+ => NADP+. ATP + NAD+ <=> ADP + NADP+ (R00104, EC 2.7.1.23). Catalysed by NAD+ kinase: ppnK (A0U92_03735).
- Tetrahydrofolate <=> THF-L-glutamate. ATP + Tetrahydrofolate + L-Glutamate <=> ADP + Orthophosphate + THF-L-glutamate (R00942, EC 6.3.2.17). Catalysed by dihydrofolate synthase / folylpolyglutamate synthase: A0U92_01515.
- UDP-glucuronate <=> UDP-D-galacturonate (R01385, EC 5.1.3.6). Catalysed by UDP-glucuronate 4-epimerase: A0U92_06140.
- 4-Amino-5-hydroxymethyl-2-methylpyrimidine => 4-Amino-2-methyl-5-(phosphooxymethyl)pyrimidine. ATP + 4-Amino-5-hydroxymethyl-2-methylpyrimidine <=> ADP + 4-Amino-2-methyl-5-(phosphooxymethyl)pyrimidine (R03471, EC 2.7.1.49). Catalysed by hydroxymethylpyrimidine/phosphomethylpyrimidine kinase: A0U92_01255.
- Enzyme N6-(dihydrolipoyl)lysine <=> Enzyme N6-(lipoyl)lysine. Enzyme N6-(dihydrolipoyl)lysine + NAD+ <=> Enzyme N6-(lipoyl)lysine + NADH + H+ (R07618, EC 1.8.1.4). Catalysed by dihydrolipoyl dehydrogenase: A0U92_01325, A0U92_07035.
- L-Methionine => S-Adenosyl-L-methionine. Orthophosphate + Diphosphate + S-Adenosyl-L-methionine <=> ATP + L-Methionine + H2O (R00177, EC 2.5.1.6). Catalysed by S-adenosylmethionine synthetase: A0U92_04145.
- Nicotinamide => Nicotinate. Nicotinamide + H2O <=> Nicotinate + Ammonia (R01268, EC 3.5.1.19). Catalysed by nicotinamidase/pyrazinamidase: A0U92_10880.
- Nicotinate => Nicotinate D-ribonucleotide. Nicotinate D-ribonucleotide + Diphosphate + ADP + Orthophosphate <=> Nicotinate + 5-Phospho-alpha-D-ribose 1-diphosphate + ATP + H2O + H+ (R01724, EC 6.3.4.21). Catalysed by nicotinate phosphoribosyltransferase: A0U92_03935.
- Cob(I)alamin => Cobamide coenzyme. ATP + Cob(I)alamin <=> Triphosphate + Cobamide coenzyme (R01492, EC 2.5.1.17). Catalysed by cob(I)alamin adenosyltransferase: A0U92_12295; cob(I)alamin adenosyltransferase: A0U92_00715.
- L-Cysteine => [Enzyme]-S-sulfanylcysteine. [Enzyme]-cysteine + L-Cysteine <=> [Enzyme]-S-sulfanylcysteine + L-Alanine (R07460, EC 2.8.1.7). Catalysed by cysteine desulfurase: A0U92_09930, A0U92_16085.
- THF-polyglutamate <=> THF-polyglutamate. ATP + THF-polyglutamate(n) + L-Glutamate <=> ADP + Orthophosphate + THF-polyglutamate(n+1) (R04241, EC 6.3.2.17). Catalysed by dihydrofolate synthase / folylpolyglutamate synthase: A0U92_01515.

Other genes on the map
- A0U92_12235: 2-amino-4-hydroxy-6-hydroxymethyldihydropteridine pyrophosphokinase [K00950; EC 2.7.6.3]

Modules complete in this genome
- Adenine ribonucleotide biosynthesis, IMP => ADP,ATP (M00049)
- Pyrimidine ribonucleotide biosynthesis, UMP => UDP/UTP,CDP/CTP (M00052)
- NAD biosynthesis, aspartate => quinolinate => NAD (M00115)
- Glutathione biosynthesis, glutamate => glutathione (M00118)
- Coenzyme A biosynthesis, pantothenate => CoA (M00120)
- Cobalamin biosynthesis, cobyrinate a,c-diamide => cobalamin (M00122)
- Biotin biosynthesis, pimeloyl-ACP/CoA => biotin (M00123)
- Pimeloyl-ACP biosynthesis, BioC-BioH pathway, malonyl-ACP => pimeloyl-ACP (M00572)
- Lipoic acid biosynthesis, plants and bacteria, octanoyl-ACP => dihydrolipoyl-E2/H (M00881)
- Molybdenum cofactor biosynthesis, GTP => molybdenum cofactor (M00880)
